One subsystem of Shigella flexneri 2a str. 2457T SEED model (ModelSEED/ProjectNotebooks), a genome-scale metabolic model of Shigella flexneri 2a str. 2457T: 14 reactions and 15 genes.

reaction | equation | compartment | EC | gene rule | PMID
L-threonine ammonia-lyase | L-Threonine -> NH3 + 2-Oxobutyrate | cytosol | 4.3.1.19 | peg.2889 or peg.3360 | -
(S)-2-Aceto-2-hydroxybutanoate pyruvate-lyase (carboxylating) | 2-Oxobutyrate + 2-Hydroxyethyl-ThPP <-> TPP + 2-Aceto-2-hydroxybutanoate | cytosol | 2.2.1.6 | (peg.3363 and peg.3364) or (peg.3412 and peg.3413) or (peg.71 and peg.72) | -
pyruvate:thiamin diphosphate acetaldehydetransferase | Pyruvate + TPP + H+ -> CO2 + 2-Hydroxyethyl-ThPP | cytosol | 1.2.4.1 | peg.109 or (peg.3363 and peg.3364) or (peg.3412 and peg.3413) or (peg.71 and peg.72) | -
2-Acetolactate pyruvate-lyase (carboxylating) | TPP + ALCTT <-> Pyruvate + 2-Hydroxyethyl-ThPP | cytosol | 2.2.1.6 | (peg.3363 and peg.3364) or (peg.3412 and peg.3413) or (peg.71 and peg.72) | -
(S)-2-Aceto-2-hydroxybutanoate:NADP+ oxidoreductase (isomerizing) | 2-Aceto-2-hydroxybutanoate <-> (R)-3-Hydroxy-3-methyl-2-oxopentanoate | cytosol | 1.1.1.86 | peg.3358 | -
(R)-2,3-Dihydroxy-3-methylpentanoate:NADP+ oxidoreductase | NADP + 2,3-Dihydroxy-3-methylvalerate <-> NADPH + H+ + (R)-3-Hydroxy-3-methyl-2-oxopentanoate | cytosol | 1.1.1.86 | peg.3358 | -
(R)-2,3-Dihydroxy-3-methylbutanoate:NADP+ oxidoreductase | NADP + 2,3-Dihydroxy-isovalerate <-> NADPH + H+ + 2-Oxo-3-hydroxyisovalerate | cytosol | 1.1.1.86 | peg.3358 | -
2-Acetolactate methylmutase | ALCTT <-> 2-Oxo-3-hydroxyisovalerate | cytosol | 5.4.99.3 | peg.3358 | -
2,3-Dihydroxy-3-methylbutanoate hydro-lyase | 2,3-Dihydroxy-isovalerate -> H2O + 3-Methyl-2-oxobutanoate | cytosol | 4.2.1.9 | peg.3361 | -
3-Carboxy-3-hydroxy-4-methylpentanoate 3-methyl-2-oxobutanoate-lyase | H2O + Acetyl-CoA + 3-Methyl-2-oxobutanoate -> CoA + H+ + 2-Isopropylmalate | cytosol | 2.3.3.13 | peg.68 | -
2-Isopropylmalate hydro-lyase | 2-Isopropylmalate <-> H2O + 2-Isopropylmaleate | cytosol | 4.2.1.33 | peg.65 and peg.66 | -
3-Isopropylmalate hydro-lyase | 3-Isopropylmalate <-> H2O + 2-Isopropylmaleate | cytosol | 4.2.1.33 | peg.65 and peg.66 | -
(R)-2,3-Dihydroxy-3-methylpentanoate hydro-lyase | 2,3-Dihydroxy-3-methylvalerate -> H2O + 3MOP | cytosol | 4.2.1.9 | peg.3361 | -
3-Isopropylmalate:NAD+ oxidoreductase | NAD + 3-Isopropylmalate <-> NADH + H+ + 2-isopropyl-3-oxosuccinate | cytosol | 1.1.1.85 | peg.67 | -

Genes: peg.109, peg.3363, peg.3364, peg.3412, peg.3413, peg.71, peg.72, peg.65, peg.66, peg.68, peg.3358, peg.2889, peg.3360, peg.3361, peg.67

Subsystem: Branched-Chain Amino Acid Biosynthesis